Glutathione metabolism in Acinetobacter baumannii OIFC143
Subsystem of AGORA2 Acinetobacter baumannii OIFC143, a genome-scale metabolic model of Acinetobacter baumannii OIFC143, version 2.01. It holds 7 reactions and 11 genes.

- L-3-Cyanoalanine + L-glutamate + proton <=> gamma-Glutamyl-beta-cyanoalanine + Water in the cytosol. (5-Glutamyl)-peptide:amino-acid 5-glutamyltransferase (EC 2.3.2.2), encoded by ACIN5143_RS06950. MetaNetX MNXR74185.
- L-3-Cyanoalanine + L-glutamate + 2 proton => gamma-Glutamyl-3-aminopropiononitrile + Carbon dioxide + Water in the cytosol. (5-Glutamyl)-peptide:amino-acid 5-glutamyltransferase (EC 2.3.2.2), encoded by ACIN5143_RS06950. MetaNetX MNXR79647.
- L-cysteinylglycine + Water => L-cysteine + Glycine in the cytosol. Alanyl Aminopeptidase (Cys-Gly) (EC 3.4.11.1, 3.4.11.2, 3.4.11.23, 3.4.13.-, 3.4.13.18), encoded by (ACIN5143_RS19280 or ACIN5143_RS22005) or ACIN5143_RS23275 or (ACIN5143_RS20875 or ACIN5143_RS18955) or ACIN5143_RS19875. Rhea 28786; KEGG R00899; MetaNetX MNXR95828.
- ATP + L-cysteine + L-glutamate => ADP + gamma-L-Glutamyl-L-cysteine + proton + hydrogenphosphate in the cytosol. Gamma-Glutamylcysteine Synthetase (EC 6.3.2.2), encoded by ACIN5143_RS14305. Rhea 13288; KEGG R00894; MetaNetX MNXR100074.
- ATP + gamma-L-Glutamyl-L-cysteine + Glycine => ADP + Reduced glutathione + proton + hydrogenphosphate in the cytosol. Glutathione Synthetase (EC 6.3.2.3), encoded by ACIN5143_RS14475. Rhea 13560; KEGG R00497; MetaNetX MNXR100450.
- 2 Reduced glutathione + Hydrogen peroxide => Oxidized glutathione + 2 Water in the cytosol. Glutathione Peroxidase (EC 1.11.1.9), encoded by ACIN5143_RS22930 or ACIN5143_RS10600. MetaNetX MNXR2828.
- L-cysteinylglycine + L-glutamate => Reduced glutathione + Water in the cytosol. Gamma-glutamyltransferase (EC 2.3.2.2), encoded by ACIN5143_RS06950. MetaNetX MNXR31648.